AGORA2 Lactobacillus parabuchneri DSM 5707 NBRC 107865: Fatty acid synthesis
Organism: Lactobacillus parabuchneri DSM 5707 NBRC 107865
99 reactions and 10 genes.
Reactions are grouped by the subsystem they have in other AGORA2 strains.

1. 2-methylpropionyl-ACPmalonyl-[acyl-carrier-protein] C-acyltransferase (decarboxylating), EC 2.3.1.41
   2-methylpropionyl-ACP,isobutyryl-ACP + H+ + Malonyl-[acyl-carrier protein] -> 4-methyl-3-oxo-pentanoyl-ACP + acyl carrier protein + CO2  (cytoplasm)
   Genes: FC51_RS05025 and FC51_RS05005

2. 4-methyl-3-oxo-pentanoyl-ACPNADP+ oxidoreductase, EC 1.1.1.100
   4-methyl-3-oxo-pentanoyl-ACP + H+ + NADPH <-> 4-methyl-3-hydroxy-pentanoyl-ACP + NADP+  (cytoplasm)
   Genes: FC51_RS09745 or FC51_RS05020 or FC51_RS11105 or FC51_RS07055

3. 3-methylbutanoyl-ACPmalonyl-[acyl-carrier-protein] C-acyltransferase (decarboxylating), EC 2.3.1.41
   3-methylbutanoyl-ACP,isovaleryl-ACP + H+ + Malonyl-[acyl-carrier protein] -> 5-methyl-3-oxo-hexanoyl-ACP + acyl carrier protein + CO2  (cytoplasm)
   Genes: FC51_RS05025 and FC51_RS05005

4. 5-methyl-3-oxo-hexanoyl-ACPNADP+ oxidoreductase, EC 1.1.1.100
   5-methyl-3-oxo-hexanoyl-ACP + H+ + NADPH <-> 5-methyl-3-hydroxy-hexanoyl-ACP + NADP+  (cytoplasm)
   Genes: FC51_RS09745 or FC51_RS05020 or FC51_RS11105 or FC51_RS07055

5. 5-methyl-3-hydroxy-hexanoyl-ACP hydro-lyase, EC 4.2.1.59
   5-methyl-3-hydroxy-hexanoyl-ACP -> 5-methyl-trans-hex-2-enoyl-ACP + H2O  (cytoplasm)

6. 5-methyl-trans-hex-2-enoyl-ACPNAD+ oxidoreductase (A-specific), EC 1.3.1.9
   5-methyl-trans-hex-2-enoyl-ACP + H+ + NADH -> 5-methyl-hexanoyl-ACP + NAD+  (cytoplasm)
   Genes: FC51_RS05055

7. 5-methyl-hexanoyl-ACPmalonyl-[acyl-carrier-protein] C-acyltransferase (decarboxylating), EC 2.3.1.41
   5-methyl-hexanoyl-ACP + H+ + Malonyl-[acyl-carrier protein] -> 7-methyl-3-oxo-octanoyl-ACP + acyl carrier protein + CO2  (cytoplasm)
   Genes: FC51_RS05005 and FC51_RS05025

8. 7-methyl-3-oxo-octanoyl-ACPNADP+ oxidoreductase, EC 1.1.1.100
   7-methyl-3-oxo-octanoyl-ACP + H+ + NADPH <-> 7-methyl-3-hydroxy-octanoyl-ACP + NADP+  (cytoplasm)
   Genes: FC51_RS09745 or FC51_RS05020 or FC51_RS07055 or FC51_RS11105

9. 7-methyl-3-hydroxy-octanoyl-ACP hydro-lyase, EC 4.2.1.59
   7-methyl-3-hydroxy-octanoyl-ACP -> 7-methyl-trans-oct-2-enoyl-ACP + H2O  (cytoplasm)

10. 7-methyl-trans-oct-2-enoyl-ACPNAD+ oxidoreductase (A-specific), EC 1.3.1.9
   7-methyl-trans-oct-2-enoyl-ACP + H+ + NADH -> 7-methyl-octanoyl-ACP + NAD+  (cytoplasm)
   Genes: FC51_RS05055

11. 7-methyl-octanoyl-ACPmalonyl-[acyl-carrier-protein] C-acyltransferase (decarboxylating), EC 2.3.1.41
   7-methyl-octanoyl-ACP + H+ + Malonyl-[acyl-carrier protein] -> 9-methyl-3-oxo-decanoyl-ACP + acyl carrier protein + CO2  (cytoplasm)
   Genes: FC51_RS05005 and FC51_RS05025

12. 9-methyl-3-oxo-decanoyl-ACPNADP+ oxidoreductase, EC 1.1.1.100
   9-methyl-3-oxo-decanoyl-ACP + H+ + NADPH <-> 9-methyl-3-hydroxy-decanoyl-ACP + NADP+  (cytoplasm)
   Genes: FC51_RS11105 or FC51_RS07055 or FC51_RS05020 or FC51_RS09745

13. 9-methyl-3-hydroxy-decanoyl-ACP hydro-lyase, EC 4.2.1.59
   9-methyl-3-hydroxy-decanoyl-ACP -> 9-methyl-trans-dec-2-enoyl-ACP + H2O  (cytoplasm)

14. 9-methyl-trans-dec-2-enoyl-ACPNAD+ oxidoreductase (A-specific), EC 1.3.1.9
   9-methyl-trans-dec-2-enoyl-ACP + H+ + NADH -> 9-methyl-decanoyl-ACP + NAD+  (cytoplasm)
   Genes: FC51_RS05055

15. 9-methyl-decanoyl-ACPmalonyl-[acyl-carrier-protein] C-acyltransferase (decarboxylating), EC 2.3.1.41
   9-methyl-decanoyl-ACP + H+ + Malonyl-[acyl-carrier protein] -> 11-methyl-3-oxo-dodecanoyl-ACP + acyl carrier protein + CO2  (cytoplasm)
   Genes: FC51_RS05025 and FC51_RS05005

16. 11-methyl-3-oxo-dodecanoyl-ACPNADP+ oxidoreductase, EC 1.1.1.100
   11-methyl-3-oxo-dodecanoyl-ACP + H+ + NADPH <-> 11-methyl-3-hydroxy-dodecanoyl-ACP + NADP+  (cytoplasm)
   Genes: FC51_RS07055 or FC51_RS11105 or FC51_RS09745 or FC51_RS05020

17. 11-methyl-3-hydroxy-dodecanoyl-ACP hydro-lyase, EC 4.2.1.59
   11-methyl-3-hydroxy-dodecanoyl-ACP -> 11-methyl-trans-dodec-2-enoyl-ACP + H2O  (cytoplasm)

18. 11-methyl-trans-dodec-2-enoyl-ACPNAD+ oxidoreductase (A-specific), EC 1.3.1.9
   11-methyl-trans-dodec-2-enoyl-ACP + H+ + NADH -> 11-methyl-dodecanoyl-ACP + NAD+  (cytoplasm)
   Genes: FC51_RS05055

19. 11-methyl-dodecanoyl-ACPmalonyl-[acyl-carrier-protein] C-acyltransferase (decarboxylating), EC 2.3.1.41
   11-methyl-dodecanoyl-ACP + H+ + Malonyl-[acyl-carrier protein] -> 13-methyl-3-oxo-tetra-decanoyl-ACP + acyl carrier protein + CO2  (cytoplasm)
   Genes: FC51_RS05005 and FC51_RS05025

20. 13-methyl-3-oxo-tetra-decanoyl-ACPNADP+ oxidoreductase, EC 1.1.1.100
   13-methyl-3-oxo-tetra-decanoyl-ACP + H+ + NADPH <-> 13-methyl-3-hydroxy-tetra-decanoyl-ACP + NADP+  (cytoplasm)
   Genes: FC51_RS09745 or FC51_RS05020 or FC51_RS11105 or FC51_RS07055

21. 13-methyl-3-hydroxy-tetra-decanoyl-ACP hydro-lyase, EC 4.2.1.59
   13-methyl-3-hydroxy-tetra-decanoyl-ACP -> 13-methyl-trans-tetra-dec-2-enoyl-ACP + H2O  (cytoplasm)

22. 13-methyl-trans-tetra-dec-2-enoyl-ACPNAD+ oxidoreductase (A-specific), EC 1.3.1.9
   13-methyl-trans-tetra-dec-2-enoyl-ACP + H+ + NADH -> 13-methyl-tetra-decanoyl-ACP + NAD+  (cytoplasm)
   Genes: FC51_RS05055

23. 13-methyl-tetra-decanoyl-ACPmalonyl-[acyl-carrier-protein] C-acyltransferase (decarboxylating), EC 2.3.1.41
   13-methyl-tetra-decanoyl-ACP + H+ + Malonyl-[acyl-carrier protein] -> 15-methyl-3-oxo-hexa-decanoyl-ACP + acyl carrier protein + CO2  (cytoplasm)
   Genes: FC51_RS05025 and FC51_RS05005

24. 15-methyl-3-oxo-hexa-decanoyl-ACPNADP+ oxidoreductase, EC 1.1.1.100
   15-methyl-3-oxo-hexa-decanoyl-ACP + H+ + NADPH <-> 15-methyl-3-hydroxy-hexa-decanoyl-ACP + NADP+  (cytoplasm)
   Genes: FC51_RS11105 or FC51_RS07055 or FC51_RS09745 or FC51_RS05020

25. 15-methyl-3-hydroxy-hexa-decanoyl-ACP hydro-lyase, EC 4.2.1.59
   15-methyl-3-hydroxy-hexa-decanoyl-ACP -> 15-methyl-trans-hexa-dec-2-enoyl-ACP + H2O  (cytoplasm)

26. 15-methyl-trans-hexa-dec-2-enoyl-ACPNAD+ oxidoreductase (A-specific), EC 1.3.1.9
   15-methyl-trans-hexa-dec-2-enoyl-ACP + H+ + NADH -> 15-methyl-hexa-decanoyl-ACP + NAD+  (cytoplasm)
   Genes: FC51_RS05055

27. 4-methyl-3-oxo-hexanoyl-ACPmalonyl-[acyl-carrier-protein] C-acyltransferase (decarboxylating), EC 2.3.1.41
   2-methylbutanoyl-ACP,2-methylbutyryl-ACP + H+ + Malonyl-[acyl-carrier protein] -> 4-methyl-3-oxo-hexanoyl-ACP + acyl carrier protein + CO2  (cytoplasm)
   Genes: FC51_RS05025 and FC51_RS05005

28. 4-methyl-3-oxo-hexanoyl-ACPNADP+ oxidoreductase, EC 1.1.1.100
   4-methyl-3-oxo-hexanoyl-ACP + H+ + NADPH <-> 4-methyl-3-hydroxy-hexanoyl-ACP + NADP+  (cytoplasm)
   Genes: FC51_RS09745 or FC51_RS05020 or FC51_RS07055 or FC51_RS11105

29. 4-methyl-3-hydroxy-hexanoyl-ACP hydro-lyase, EC 4.2.1.59
   4-methyl-3-hydroxy-hexanoyl-ACP -> 4-methyl-trans-hex-2-enoyl-ACP + H2O  (cytoplasm)

30. 4-methyl-trans-hex-2-enoyl-ACPNAD+ oxidoreductase (A-specific), EC 1.3.1.9
   4-methyl-trans-hex-2-enoyl-ACP + H+ + NADH -> 4-methyl-hexanoyl-ACP + NAD+  (cytoplasm)
   Genes: FC51_RS05055

31. 4-methyl-hexanoyl-ACPmalonyl-[acyl-carrier-protein] C-acyltransferase (decarboxylating), EC 2.3.1.41
   4-methyl-hexanoyl-ACP + H+ + Malonyl-[acyl-carrier protein] -> 6-methyl-3-oxo-octanoyl-ACP + acyl carrier protein + CO2  (cytoplasm)
   Genes: FC51_RS05025 and FC51_RS05005

32. 6-methyl-3-oxo-octanoyl-ACPNADP+ oxidoreductase, EC 1.1.1.100
   6-methyl-3-oxo-octanoyl-ACP + H+ + NADPH <-> 6-methyl-3-hydroxy-octanoyl-ACP + NADP+  (cytoplasm)
   Genes: FC51_RS11105 or FC51_RS07055 or FC51_RS05020 or FC51_RS09745

33. 6-methyl-3-hydroxy-octanoyl-ACP hydro-lyase, EC 4.2.1.59
   6-methyl-3-hydroxy-octanoyl-ACP -> 6-methyl-trans-oct-2-enoyl-ACP + H2O  (cytoplasm)

34. 6-methyl-trans-oct-2-enoyl-ACPNAD+ oxidoreductase (A-specific), EC 1.3.1.9
   6-methyl-trans-oct-2-enoyl-ACP + H+ + NADH -> 6-methyl-octanoyl-ACP + NAD+  (cytoplasm)
   Genes: FC51_RS05055

35. 6-methyl-octanoyl-ACPmalonyl-[acyl-carrier-protein] C-acyltransferase (decarboxylating), EC 2.3.1.41
   6-methyl-octanoyl-ACP + H+ + Malonyl-[acyl-carrier protein] -> 8-methyl-3-oxo-decanoyl-ACP + acyl carrier protein + CO2  (cytoplasm)
   Genes: FC51_RS05025 and FC51_RS05005

36. 8-methyl-3-oxo-decanoyl-ACPNADP+ oxidoreductase, EC 1.1.1.100
   8-methyl-3-oxo-decanoyl-ACP + H+ + NADPH <-> 8-methyl-3-hydroxy-decanoyl-ACP + NADP+  (cytoplasm)
   Genes: FC51_RS11105 or FC51_RS07055 or FC51_RS05020 or FC51_RS09745

37. 8-methyl-3-hydroxy-decanoyl-ACP hydro-lyase, EC 4.2.1.59
   8-methyl-3-hydroxy-decanoyl-ACP -> 8-methyl-trans-dec-2-enoyl-ACP + H2O  (cytoplasm)

38. 8-methyl-trans-dec-2-enoyl-ACPNAD+ oxidoreductase (A-specific), EC 1.3.1.9
   8-methyl-trans-dec-2-enoyl-ACP + H+ + NADH -> 8-methyl-decanoyl-ACP + NAD+  (cytoplasm)
   Genes: FC51_RS05055

39. 8-methyl-decanoyl-ACPmalonyl-[acyl-carrier-protein] C-acyltransferase (decarboxylating), EC 2.3.1.41
   8-methyl-decanoyl-ACP + H+ + Malonyl-[acyl-carrier protein] -> 10-methyl-3-oxo-dodecanoyl-ACP + acyl carrier protein + CO2  (cytoplasm)
   Genes: FC51_RS05025 and FC51_RS05005

40. 10-methyl-3-oxo-dodecanoyl-ACPNADP+ oxidoreductase, EC 1.1.1.100
   10-methyl-3-oxo-dodecanoyl-ACP + H+ + NADPH <-> 10-methyl-3-hydroxy-dodecanoyl-ACP + NADP+  (cytoplasm)
   Genes: FC51_RS09745 or FC51_RS05020 or FC51_RS11105 or FC51_RS07055

41. 10-methyl-3-hydroxy-dodecanoyl-ACP hydro-lyase, EC 4.2.1.59
   10-methyl-3-hydroxy-dodecanoyl-ACP -> 10-methyl-trans-dodec-2-enoyl-ACP + H2O  (cytoplasm)

42. 10-methyl-trans-dodec-2-enoyl-ACPNAD+ oxidoreductase (A-specific), EC 1.3.1.9
   10-methyl-trans-dodec-2-enoyl-ACP + H+ + NADH -> 10-methyl-dodecanoyl-ACP + NAD+  (cytoplasm)
   Genes: FC51_RS05055

43. 10-methyl-dodecanoyl-ACPmalonyl-[acyl-carrier-protein] C-acyltransferase (decarboxylating), EC 2.3.1.41
   10-methyl-dodecanoyl-ACP + H+ + Malonyl-[acyl-carrier protein] -> 12-methyl-3-oxo-tetra-decanoyl-ACP + acyl carrier protein + CO2  (cytoplasm)
   Genes: FC51_RS05005 and FC51_RS05025

44. 12-methyl-3-oxo-tetra-decanoyl-ACPNADP+ oxidoreductase, EC 1.1.1.100
   12-methyl-3-oxo-tetra-decanoyl-ACP + H+ + NADPH <-> 12-methyl-3-hydroxy-tetra-decanoyl-ACP + NADP+  (cytoplasm)
   Genes: FC51_RS07055 or FC51_RS11105 or FC51_RS09745 or FC51_RS05020

45. 12-methyl-3-hydroxy-tetra-decanoyl-ACP hydro-lyase, EC 4.2.1.59
   12-methyl-3-hydroxy-tetra-decanoyl-ACP -> 12-methyl-trans-tetra-dec-2-enoyl-ACP + H2O  (cytoplasm)

46. 12-methyl-trans-tetra-dec-2-enoyl-ACPNAD+ oxidoreductase (A-specific), EC 1.3.1.9
   12-methyl-trans-tetra-dec-2-enoyl-ACP + H+ + NADH -> 12-methyl-tetra-decanoyl-ACP + NAD+  (cytoplasm)
   Genes: FC51_RS05055

47. 12-methyl-tetra-decanoyl-ACPmalonyl-[acyl-carrier-protein] C-acyltransferase (decarboxylating), EC 2.3.1.41
   12-methyl-tetra-decanoyl-ACP + H+ + Malonyl-[acyl-carrier protein] -> 14-methyl-3-oxo-hexa-decanoyl-ACP + acyl carrier protein + CO2  (cytoplasm)
   Genes: FC51_RS05005 and FC51_RS05025

48. 14-methyl-3-oxo-hexa-decanoyl-ACPNADP+ oxidoreductase, EC 1.1.1.100
   14-methyl-3-oxo-hexa-decanoyl-ACP + H+ + NADPH <-> 14-methyl-3-hydroxy-hexa-decanoyl-ACP + NADP+  (cytoplasm)
   Genes: FC51_RS09745 or FC51_RS05020 or FC51_RS11105 or FC51_RS07055

49. 14-methyl-3-hydroxy-hexa-decanoyl-ACP hydro-lyase, EC 4.2.1.59
   14-methyl-3-hydroxy-hexa-decanoyl-ACP -> 14-methyl-trans-hexa-dec-2-enoyl-ACP + H2O  (cytoplasm)

50. 14-methyl-trans-hexa-dec-2-enoyl-ACPNAD+ oxidoreductase (A-specific), EC 1.3.1.9
   14-methyl-trans-hexa-dec-2-enoyl-ACP + H+ + NADH -> 14-methyl-hexa-decanoyl-ACP + NAD+  (cytoplasm)
   Genes: FC51_RS05055

51. enoyl-[acyl-carrier-protein] reductase (NADH) (n-C10:0), EC 1.3.1.9
   H+ + NADH + trans-Dec-2-enoyl-[acyl-carrier protein] -> Decanoyl-ACP (n-C10:0ACP) + NAD+  (cytoplasm)
   Genes: FC51_RS05055

52. 3-oxoacyl-[acyl-carrier-protein] synthase (n-C12:0), EC 2.3.1.41
   Decanoyl-ACP (n-C10:0ACP) + H+ + Malonyl-[acyl-carrier protein] -> 3-Oxododecanoyl-[acyl-carrier protein] + acyl carrier protein + CO2  (cytoplasm)
   Genes: FC51_RS05025 and FC51_RS05005

53. 3-oxoacyl-[acyl-carrier-protein] reductase (n-C12:0), EC 1.1.1.100
   3-Oxododecanoyl-[acyl-carrier protein] + H+ + NADPH <-> (R)-3-Hydroxydodecanoyl-[acyl-carrier protein] + NADP+  (cytoplasm)
   Genes: FC51_RS05020 or FC51_RS09745 or FC51_RS07055 or FC51_RS11105

54. 10-methyl-trans-undec-2-enoyl-ACPNAD+ oxidoreductase (A-specific), EC 1.3.1.9
   10-methyl-trans-undec-2-enoyl-ACP + H+ + NADH -> 10-methyl-undecanoyl-ACP + NAD+  (cytoplasm)
   Genes: FC51_RS05055

55. 10-methyl-undecanoyl-ACPmalonyl-[acyl-carrier-protein] C-acyltransferase (decarboxylating), EC 2.3.1.41
   10-methyl-undecanoyl-ACP + H+ + Malonyl-[acyl-carrier protein] -> 12-methyl-3-oxo-tridecanoyl-ACP + acyl carrier protein + CO2  (cytoplasm)
   Genes: FC51_RS05025 and FC51_RS05005

56. 12-methyl-3-oxo-tridecanoyl-ACPNADP+ oxidoreductase, EC 1.1.1.100
   12-methyl-3-oxo-tridecanoyl-ACP + H+ + NADPH <-> 12-methyl-3-hydroxy-tridecanoyl-ACP + NADP+  (cytoplasm)
   Genes: FC51_RS07055 or FC51_RS11105 or FC51_RS05020 or FC51_RS09745

57. enoyl-[acyl-carrier-protein] reductase (NADH) (n-C12:0), EC 1.3.1.9
   H+ + NADH + trans-Dodec-2-enoyl-[acyl-carrier protein] -> Dodecanoyl-ACP (n-C12:0ACP) + NAD+  (cytoplasm)
   Genes: FC51_RS05055

58. 3-oxoacyl-[acyl-carrier-protein] synthase (n-C14:0), EC 2.3.1.41
   Dodecanoyl-ACP (n-C12:0ACP) + H+ + Malonyl-[acyl-carrier protein] -> 3-Oxotetradecanoyl-[acyl-carrier protein] + acyl carrier protein + CO2  (cytoplasm)
   Genes: FC51_RS05005 and FC51_RS05025

59. 3-oxoacyl-[acyl-carrier-protein] reductase (n-C14:0), EC 1.1.1.100
   3-Oxotetradecanoyl-[acyl-carrier protein] + H+ + NADPH <-> (R)-3-Hydroxytetradecanoyl-[acyl-carrier protein] + NADP+  (cytoplasm)
   Genes: FC51_RS05020 or FC51_RS09745 or FC51_RS07055 or FC51_RS11105

60. 12-methyl-trans-tridec-2-enoyl-ACPNAD+ oxidoreductase (A-specific), EC 1.3.1.9
   12-methyl-trans-tridec-2-enoyl-ACP + H+ + NADH -> 12-methyl-tridecanoyl-ACP + NAD+  (cytoplasm)
   Genes: FC51_RS05055

61. 12-methyl-tridecanoyl-ACPmalonyl-[acyl-carrier-protein] C-acyltransferase (decarboxylating), EC 2.3.1.41
   12-methyl-tridecanoyl-ACP + H+ + Malonyl-[acyl-carrier protein] -> 14-methyl-3-oxo-pentadecanoyl-ACP + acyl carrier protein + CO2  (cytoplasm)
   Genes: FC51_RS05025 and FC51_RS05005

62. 14-methyl-3-oxo-pentadecanoyl-ACPNADP+ oxidoreductase, EC 1.1.1.100
   14-methyl-3-oxo-pentadecanoyl-ACP + H+ + NADPH <-> 14-methyl-3-hydroxy-pentadecanoyl-ACP + NADP+  (cytoplasm)
   Genes: FC51_RS11105 or FC51_RS07055 or FC51_RS05020 or FC51_RS09745

63. enoyl-[acyl-carrier-protein] reductase (NADH) (n-C14:0), EC 1.3.1.9
   H+ + NADH + trans-Tetradec-2-enoyl-[acyl-carrier protein] -> Myristoyl-ACP (n-C14:0ACP) + NAD+  (cytoplasm)
   Genes: FC51_RS05055

64. 3-oxoacyl-[acyl-carrier-protein] synthase (n-C16:0), EC 2.3.1.41
   H+ + Malonyl-[acyl-carrier protein] + Myristoyl-ACP (n-C14:0ACP) -> 3-Oxohexadecanoyl-[acyl-carrier protein] + acyl carrier protein + CO2  (cytoplasm)
   Genes: FC51_RS05005 and FC51_RS05025

65. 3-oxoacyl-[acyl-carrier-protein] reductase (n-C16:0), EC 1.1.1.100
   3-Oxohexadecanoyl-[acyl-carrier protein] + H+ + NADPH <-> R-3-hydroxypalmitoyl-[acyl-carrier protein] + NADP+  (cytoplasm)
   Genes: FC51_RS05020 or FC51_RS09745 or FC51_RS07055 or FC51_RS11105

66. 14-methyl-trans-pentadec-2-enoyl-ACPNAD+ oxidoreductase (A-specific), EC 1.3.1.9
   14-methyl-trans-pentadec-2-enoyl-ACP + H+ + NADH -> 14-methyl-pentadecanoyl-ACP + NAD+  (cytoplasm)
   Genes: FC51_RS05055

67. enoyl-[acyl-carrier-protein] reductase (NADH) (n-C16:0), EC 1.3.1.9
   H+ + NADH + trans-Hexadec-2-enoyl-[acyl-carrier protein] -> NAD+ + Palmitoyl-ACP (n-C16:0ACP)  (cytoplasm)
   Genes: FC51_RS05055

68. 3-oxoacyl-[acyl-carrier-protein] synthase (n-C18:0), EC 2.3.1.41
   H+ + Malonyl-[acyl-carrier protein] + Palmitoyl-ACP (n-C16:0ACP) -> 3-Oxooctadecanoyl-[acyl-carrier protein] + acyl carrier protein + CO2  (cytoplasm)
   Genes: FC51_RS05005 and FC51_RS05025

69. 3-oxoacyl-[acyl-carrier-protein] reductase (n-C18:0), EC 1.1.1.100
   3-Oxooctadecanoyl-[acyl-carrier protein] + H+ + NADPH <-> (R)-3-Hydroxyoctadecanoyl-[acyl-carrier protein] + NADP+  (cytoplasm)
   Genes: FC51_RS11105 or FC51_RS07055 or FC51_RS05020 or FC51_RS09745

70. enoyl-[acyl-carrier-protein] reductase (NADH) (n-C18:0), EC 1.3.1.9
   H+ + NADH + trans-octadec-2-enoyl-[acyl-carrier protein] -> NAD+ + Octadecanoyl-ACP (n-C18:0ACP)  (cytoplasm)
   Genes: FC51_RS05055

71. enoyl-[acyl-carrier-protein] reductase (NADH) (n-C4:0), EC 1.3.1.9
   But-2-enoyl-[acyl-carrier protein] + H+ + NADH -> Butyryl-ACP (n-C4:0ACP) + NAD+  (cytoplasm)
   Genes: FC51_RS05055

72. 3-oxoacyl-[acyl-carrier-protein] synthase (n-C6:0), EC 2.3.1.41
   Butyryl-ACP (n-C4:0ACP) + H+ + Malonyl-[acyl-carrier protein] -> 3-Oxohexanoyl-[acyl-carrier protein] + acyl carrier protein + CO2  (cytoplasm)
   Genes: FC51_RS05005 and FC51_RS05025

73. 3-oxoacyl-[acyl-carrier-protein] reductase (n-C6:0), EC 1.1.1.100
   3-Oxohexanoyl-[acyl-carrier protein] + H+ + NADPH <-> (R)-3-Hydroxyhexanoyl-[acyl-carrier protein] + NADP+  (cytoplasm)
   Genes: FC51_RS11105 or FC51_RS07055 or FC51_RS05020 or FC51_RS09745

74. 4-methyl-trans-pent-2-enoyl-ACPNAD+ oxidoreductase (A-specific), EC 1.3.1.9
   4-methyl-trans-pent-2-enoyl-ACP + H+ + NADH -> 4-methyl-pentanoyl-ACP + NAD+  (cytoplasm)
   Genes: FC51_RS05055

75. 4-methyl-pentanoyl-ACPmalonyl-[acyl-carrier-protein] C-acyltransferase (decarboxylating), EC 2.3.1.41
   4-methyl-pentanoyl-ACP + H+ + Malonyl-[acyl-carrier protein] -> 6-methyl-3-oxo-heptanoyl-ACP + acyl carrier protein + CO2  (cytoplasm)
   Genes: FC51_RS05025 and FC51_RS05005

76. 6-methyl-3-oxo-heptanoyl-ACPNADP+ oxidoreductase, EC 1.1.1.100
   6-methyl-3-oxo-heptanoyl-ACP + H+ + NADPH <-> 6-methyl-3-hydroxy-heptanoyl-ACP + NADP+  (cytoplasm)
   Genes: FC51_RS09745 or FC51_RS05020 or FC51_RS11105 or FC51_RS07055

77. enoyl-[acyl-carrier-protein] reductase (NADH) (n-C6:0), EC 1.3.1.9
   H+ + NADH + trans-Hex-2-enoyl-[acyl-carrier protein] -> Hexanoyl-ACP (n-C6:0ACP) + NAD+  (cytoplasm)
   Genes: FC51_RS05055

78. 3-oxoacyl-[acyl-carrier-protein] synthase (n-C8:0), EC 2.3.1.41
   H+ + Hexanoyl-ACP (n-C6:0ACP) + Malonyl-[acyl-carrier protein] -> 3-Oxooctanoyl-[acyl-carrier protein] + acyl carrier protein + CO2  (cytoplasm)
   Genes: FC51_RS05025 and FC51_RS05005

79. 3-oxoacyl-[acyl-carrier-protein] reductase (n-C8:0), EC 1.1.1.100
   3-Oxooctanoyl-[acyl-carrier protein] + H+ + NADPH <-> (R)-3-Hydroxyoctanoyl-[acyl-carrier protein] + NADP+  (cytoplasm)
   Genes: FC51_RS09745 or FC51_RS05020 or FC51_RS11105 or FC51_RS07055

80. 6-methyl-trans-hept-2-enoyl-ACPNAD+ oxidoreductase (A-specific), EC 1.3.1.9
   6-methyl-trans-hept-2-enoyl-ACP + H+ + NADH -> 6-methyl-heptanoyl-ACP + NAD+  (cytoplasm)
   Genes: FC51_RS05055

81. 6-methyl-heptanoyl-ACPmalonyl-[acyl-carrier-protein] C-acyltransferase (decarboxylating), EC 2.3.1.41
   6-methyl-heptanoyl-ACP + H+ + Malonyl-[acyl-carrier protein] -> 8-methyl-3-oxo-nonanoyl-ACP + acyl carrier protein + CO2  (cytoplasm)
   Genes: FC51_RS05005 and FC51_RS05025

82. 8-methyl-3-oxo-nonanoyl-ACPNADP+ oxidoreductase, EC 1.1.1.100
   8-methyl-3-oxo-nonanoyl-ACP + H+ + NADPH <-> 8-methyl-3-hydroxy-nonanoyl-ACP + NADP+  (cytoplasm)
   Genes: FC51_RS09745 or FC51_RS05020 or FC51_RS11105 or FC51_RS07055

83. enoyl-[acyl-carrier-protein] reductase (NADH) (n-C8:0), EC 1.3.1.9
   H+ + NADH + trans-Oct-2-enoyl-[acyl-carrier protein] -> NAD+ + Octanoyl-ACP (n-C8:0ACP)  (cytoplasm)
   Genes: FC51_RS05055

84. 3-oxoacyl-[acyl-carrier-protein] synthase (n-C10:0), EC 2.3.1.41
   H+ + Malonyl-[acyl-carrier protein] + Octanoyl-ACP (n-C8:0ACP) -> 3-Oxodecanoyl-[acyl-carrier protein] + acyl carrier protein + CO2  (cytoplasm)
   Genes: FC51_RS05005 and FC51_RS05025

85. 3-oxoacyl-[acyl-carrier-protein] reductase (n-C10:0), EC 1.1.1.100
   3-Oxodecanoyl-[acyl-carrier protein] + H+ + NADPH <-> (R)-3-Hydroxydecanoyl-[acyl-carrier protein] + NADP+  (cytoplasm)
   Genes: FC51_RS09745 or FC51_RS05020 or FC51_RS11105 or FC51_RS07055

86. 8-methyl-trans-non-2-enoyl-ACPNAD+ oxidoreductase (A-specific), EC 1.3.1.9
   8-methyl-trans-non-2-enoyl-ACP + H+ + NADH -> 8-methyl-nonanoyl-ACP + NAD+  (cytoplasm)
   Genes: FC51_RS05055

87. 8-methyl-nonanoyl-ACPmalonyl-[acyl-carrier-protein] C-acyltransferase (decarboxylating), EC 2.3.1.41
   8-methyl-nonanoyl-ACP + H+ + Malonyl-[acyl-carrier protein] -> 10-methyl-3-oxo-undecanoyl-ACP + acyl carrier protein + CO2  (cytoplasm)
   Genes: FC51_RS05005 and FC51_RS05025

88. 10-methyl-3-oxo-undecanoyl-ACPNADP+ oxidoreductase, EC 1.1.1.100
   10-methyl-3-oxo-undecanoyl-ACP + H+ + NADPH <-> 10-methyl-3-hydroxy-undecanoyl-ACP + NADP+  (cytoplasm)
   Genes: FC51_RS05020 or FC51_RS09745 or FC51_RS11105 or FC51_RS07055

89. 3-hydroxyacyl-CoA dehydrogenase (acetoacetyl-CoA), EC 1.1.1.35
   Acetoacetyl-CoA + H+ + NADH <-> (S)-3-hydroxybutanoyl-CoA(4-) + NAD+  (cytoplasm)
   Genes: unknown gene and (FC51_RS06275 or FC51_RS03630 or FC51_RS03105)

90. 3-hydroxyacyl-CoA dehydrogenase (3-oxohexanoyl-CoA), EC 1.1.1.35
   3-Oxohexanoyl-CoA + H+ + NADH <-> (S)-3-Hydroxyhexanoyl-CoA + NAD+  (cytoplasm)
   Genes: unknown gene and (FC51_RS03630 or FC51_RS06275 or FC51_RS03105)

91. 3-hydroxyacyl-CoA dehydrogenase (3-oxooctanoyl-CoA), EC 1.1.1.35
   3-Oxooctanoyl-CoA + H+ + NADH <-> (S)-3-Hydroxyoctanoyl-CoA + NAD+  (cytoplasm)
   Genes: unknown gene and (FC51_RS03105 or FC51_RS03630 or FC51_RS06275)

92. 3-hydroxyacyl-CoA dehydrogenase (3-oxodecanoyl-CoA), EC 1.1.1.35
   3-Oxodecanoyl-CoA + H+ + NADH <-> (S)-3-Hydroxydecanoyl-CoA + NAD+  (cytoplasm)
   Genes: (FC51_RS03630 or FC51_RS06275 or FC51_RS03105) and unknown gene

93. 3-hydroxyacyl-CoA dehydrogenase (3-oxododecanoyl-CoA), EC 1.1.1.35
   3-Oxododecanoyl-CoA + H+ + NADH <-> (S)-3-Hydroxydodecanoyl-CoA + NAD+  (cytoplasm)
   Genes: unknown gene and (FC51_RS03105 or FC51_RS06275 or FC51_RS03630)

94. 3-hydroxyacyl-CoA dehydrogenase (3-oxotetradecanoyl-CoA), EC 1.1.1.35
   3-Oxotetradecanoyl-CoA + H+ + NADH <-> (S)-3-Hydroxytetradecanoyl-CoA + NAD+  (cytoplasm)
   Genes: (FC51_RS03630 or FC51_RS06275 or FC51_RS03105) and unknown gene

95. 3-hydroxyacyl-CoA dehydrogenase (3-oxohexadecanoyl-CoA), EC 1.1.1.35
   3-oxopalmitoyl-CoA(4-) + H+ + NADH <-> (S)-3-Hydroxyhexadecanoyl-CoA + NAD+  (cytoplasm)
   Genes: (FC51_RS03105 or FC51_RS03630 or FC51_RS06275) and unknown gene

96. 3-hydroxyacyl-CoA dehydrogenase (2-Methylacetoacetyl-CoA), EC 1.1.1.35
   (2S,3S)-3-hydroxy-2-methylbutanoyl-CoA(4-) + NAD+ <-> 2-methylacetoacetyl-CoA(4-) + H+ + NADH  (cytoplasm)
   Genes: (FC51_RS03630 or FC51_RS06275 or FC51_RS03105) and unknown gene

97. 3-hydroxyadipyl-CoA dehydrogenase (NADH), EC 1.1.1.35
   (3S)-3-Hydroxyadipyl-CoA + NAD+ -> H+ + NADH + 3-Oxoadipyl-CoA  (cytoplasm)
   Genes: (FC51_RS06275 or FC51_RS03630 or FC51_RS03105) and unknown gene

98. beta-ketoacyl-ACP synthase, EC 2.3.1.41
   Acetyl-ACP + H+ + Malonyl-[acyl-carrier protein] -> acyl carrier protein + Acetoacetyl-ACP + CO2  (cytoplasm)
   Genes: FC51_RS05005 and FC51_RS05025

99. 3-oxoacyl-[acyl-carrier-protein] reductase (n-C4:0), EC 1.1.1.100
   Acetoacetyl-ACP + H+ + NADPH <-> (3R)-3-Hydroxyacyl-[acyl-carrier protein] + NADP+  (cytoplasm)
   Genes: FC51_RS07055 or FC51_RS11105 or FC51_RS09745 or FC51_RS05020